dTDP-L-rhamnose biosynthesis in Acinetobacter baylyi ADP1
Subsystem of iAbaylyiv4 (desmondlun/MOST), a genome-scale metabolic model of Acinetobacter baylyi ADP1. It holds 4 reactions and 4 genes.
The model file names no subsystems; reactions are grouped by the subsystem or pathway that their identifiers have in BiGG, VMH, KEGG or MetaCyc, so a group may be only a fragment of its pathway.

- glucose-1-phosphate + ttp <-> dtdp-d-glucose + pyrophosphate in the cytosol. glucose-1-phosphate thymidylyltransferase, encoded by rfbA [ACIAD0079].
- dtdp-d-glucose -> dtdp-4-dehydro-6-deoxy-d-glucose + h2o in the cytosol. dtdp-glucose 4,6-dehydratase, encoded by rfbB [ACIAD0076].
- dtdp-4-dehydro-6-deoxy-d-glucose <-> dtdp-4-dehydro-6-deoxy-l-mannose in the cytosol. dtdp-4-dehydrorhamnose 3,5-epimerase, encoded by rfbC [ACIAD0080].
- nadph + dtdp-4-dehydro-6-deoxy-l-mannose <-> dtdp-rhamnose + nadp in the cytosol. dtdp-4-dehydrorhamnose reductase, encoded by rfbD [ACIAD0078].

Genes: rfbA, rfbD, rfbC, rfbB